# Metabolic pathways - Acidovorax temperans (part 5 of 8)
KEGG pathway atem01100
Organism: Acidovorax temperans (Prokaryotes > Bacteria > Betaproteobacteria > Acidovorax)
Genes are placed on KEGG's reference pathway by orthology. The organism may not use every step.

## De novo pyrimidine biosynthesis, glutamine (+ PRPP) => UMP (module M00051, partly present)
Step 4: (S)-Dihydroorotate <=> Orotate. (S)-Dihydroorotate + Quinone <=> Orotate + Hydroquinone (R01868, EC 1.3.5.2). Catalysed by dihydroorotate dehydrogenase: PQV96_10635.
Step 5: Orotate + 5-Phospho-alpha-D-ribose 1-diphosphate <=> Orotidine 5'-phosphate. Orotidine 5'-phosphate + Diphosphate <=> Orotate + 5-Phospho-alpha-D-ribose 1-diphosphate (R01870, EC 2.4.2.10). Catalysed by orotate phosphoribosyltransferase: pyrE (PQV96_19420).
Step 6: Orotidine 5'-phosphate <=> UMP. Orotidine 5'-phosphate <=> UMP + CO2 (R00965, EC 4.1.1.23). Catalysed by orotidine-5'-phosphate decarboxylase: pyrF (PQV96_00515).

## Leucine degradation, leucine => acetoacetate + acetyl-CoA (module M00036, partly present)
Step 1: L-Leucine <=> 4-Methyl-2-oxopentanoate. L-Leucine + 2-Oxoglutarate <=> 4-Methyl-2-oxopentanoate + L-Glutamate (R01090, EC 2.6.1.42). Catalysed by branched-chain amino acid aminotransferase: PQV96_19655.
Step 2: 4-Methyl-2-oxopentanoate + Enzyme N6-(lipoyl)lysine => [Dihydrolipoyllysine-residue (2-methylpropanoyl)transferase] S-(3-methylbutanoyl)dihydrolipoyllysine. Reaction R07601 then R07602. No gene is listed for this step.
Step 3: [Dihydrolipoyllysine-residue (2-methylpropanoyl)transferase] S-(3-methylbutanoyl)dihydrolipoyllysine <=> 3-Methylbutanoyl-CoA + Enzyme N6-(dihydrolipoyl)lysine. Reaction R04097. No gene is listed for this step.
Step 4: Enzyme N6-(dihydrolipoyl)lysine <=> Enzyme N6-(lipoyl)lysine. Reaction R07618 (lpdA, PQV96_10755), as in step 6 of module M00009.
Step 5: From the product of step 3: 3-Methylbutanoyl-CoA <=> 3-Methylcrotonyl-CoA. 3-Methylbutanoyl-CoA + FAD <=> 3-Methylcrotonyl-CoA + FADH2 (R04095, EC 1.3.8.4, 1.3.8.7). Catalysed by acyl-CoA dehydrogenase: PQV96_00840, PQV96_07125, PQV96_09650; isovaleryl-CoA dehydrogenase: PQV96_03250.
Step 6: 3-Methylcrotonyl-CoA <=> 3-Methylglutaconyl-CoA. ATP + 3-Methylcrotonyl-CoA + HCO3- <=> ADP + Orthophosphate + 3-Methylglutaconyl-CoA (R04138, EC 6.4.1.4). Catalysed by 3-methylcrotonyl-CoA carboxylase alpha subunit: PQV96_03355; 3-methylcrotonyl-CoA carboxylase beta subunit: PQV96_03335.
Step 7: 3-Methylglutaconyl-CoA <=> (S)-3-Hydroxy-3-methylglutaryl-CoA. (S)-3-Hydroxy-3-methylglutaryl-CoA <=> 3-Methylglutaconyl-CoA + H2O (R02085, EC 4.2.1.18). Catalysed by methylglutaconyl-CoA hydratase: PQV96_03345.
Step 8: (S)-3-Hydroxy-3-methylglutaryl-CoA <=> Acetoacetate. (S)-3-Hydroxy-3-methylglutaryl-CoA <=> Acetyl-CoA + Acetoacetate (R01360, EC 4.1.3.4). Catalysed by hydroxymethylglutaryl-CoA lyase: PQV96_03365, PQV96_05075, PQV96_05885, PQV96_18290.

## NAD biosynthesis, tryptophan => quinolinate => NAD (module M00912, partly present)
Step 1: L-Tryptophan <=> L-Formylkynurenine. L-Tryptophan + Oxygen <=> L-Formylkynurenine (R00678, EC 1.13.11.11). Catalysed by tryptophan 2,3-dioxygenase: kynA (PQV96_13640).
Step 2: L-Formylkynurenine <=> L-Kynurenine. L-Formylkynurenine + H2O <=> Formate + L-Kynurenine (R01959, EC 3.5.1.9). Catalysed by arylformamidase: PQV96_14335; arylformamidase: kynB (PQV96_13630).
Step 3: L-Kynurenine <=> 3-Hydroxy-L-kynurenine. Reaction R01960. No gene is listed for this step.
Step 4: 3-Hydroxy-L-kynurenine <=> 3-Hydroxyanthranilate. 3-Hydroxy-L-kynurenine + H2O <=> 3-Hydroxyanthranilate + L-Alanine (R02668, EC 3.7.1.3). Catalysed by kynureninase: kynU (PQV96_13635).
Step 5: 3-Hydroxyanthranilate <=> 2-Amino-3-carboxymuconate semialdehyde. Reaction R02665. No gene is listed for this step.
Step 6: 2-Amino-3-carboxymuconate semialdehyde <=> Quinolinate. Quinolinate + H2O <=> 2-Amino-3-carboxymuconate semialdehyde (R04293). Non-enzymatic.
Step 7: Quinolinate <=> Nicotinate D-ribonucleotide. Nicotinate D-ribonucleotide + Diphosphate + CO2 <=> Quinolinate + 5-Phospho-alpha-D-ribose 1-diphosphate (R03348, EC 2.4.2.19). Catalysed by nicotinate-nucleotide pyrophosphorylase (carboxylating): nadC (PQV96_14250).
Step 8: Nicotinate D-ribonucleotide <=> Deamino-NAD+. ATP + Nicotinate D-ribonucleotide <=> Diphosphate + Deamino-NAD+ (R03005, EC 2.7.7.1). Catalysed by bifunctional NMN adenylyltransferase/nudix hydrolase: PQV96_16775.
Step 9: Deamino-NAD+ <=> NAD+. ATP + Deamino-NAD+ + L-Glutamine + H2O <=> AMP + Diphosphate + NAD+ + L-Glutamate (R00257, EC 6.3.5.1). Catalysed by NAD+ synthase (glutamine-hydrolysing): PQV96_10295.

## Thiamine biosynthesis, prokaryotes, AIR (+ DXP/glycine) => TMP/TPP (module M00895, partly present)
Step 1: Sulfur-carrier protein <=> Adenylyl-[sulfur-carrier protein]. Reaction R07459. No gene is listed for this step.
Step 2: Adenylyl-[sulfur-carrier protein] <=> Thiocarboxy-[sulfur-carrier protein]. Reaction R07461. No gene is listed for this step.
Step 3: New starting compound: Glycine <=> Iminoglycine. Glycine + Oxygen <=> Iminoglycine + Hydrogen peroxide (R07463, EC 1.4.3.19). Catalysed by glycine oxidase: thiO (PQV96_09605).
Step 4: 1-Deoxy-D-xylulose 5-phosphate + Iminoglycine + Thiocarboxy-[sulfur-carrier protein] <=> 2-[(2R,5Z)-2-Carboxy-4-methylthiazol-5(2H)-ylidene]ethyl phosphate. 1-Deoxy-D-xylulose 5-phosphate + Iminoglycine + Thiocarboxy-[sulfur-carrier protein] <=> 2-[(2R,5Z)-2-Carboxy-4-methylthiazol-5(2H)-ylidene]ethyl phosphate + Sulfur-carrier protein + 2 H2O (R10247, EC 2.8.1.10). Catalysed by thiazole synthase: PQV96_09615.
Step 5: 2-[(2R,5Z)-2-Carboxy-4-methylthiazol-5(2H)-ylidene]ethyl phosphate <=> 2-(2-Carboxy-4-methylthiazol-5-yl)ethyl phosphate. Reaction R09977. No gene is listed for this step.
Step 6: New starting compound: Aminoimidazole ribotide <=> 4-Amino-2-methyl-5-(phosphooxymethyl)pyrimidine. Aminoimidazole ribotide + S-Adenosyl-L-methionine <=> 4-Amino-2-methyl-5-(phosphooxymethyl)pyrimidine + 5'-Deoxyadenosine + L-Methionine + Formate + CO (R03472, EC 4.1.99.17). Catalysed by phosphomethylpyrimidine synthase: thiC (PQV96_17145).
Step 7: 4-Amino-2-methyl-5-(phosphooxymethyl)pyrimidine <=> 4-Amino-5-hydroxymethyl-2-methylpyrimidine diphosphate. ATP + 4-Amino-2-methyl-5-(phosphooxymethyl)pyrimidine <=> ADP + 4-Amino-5-hydroxymethyl-2-methylpyrimidine diphosphate (R04509, EC 2.7.4.7). Catalysed by hydroxymethylpyrimidine/phosphomethylpyrimidine kinase: thiD (PQV96_09600), PQV96_16265.
Step 8: 4-Amino-5-hydroxymethyl-2-methylpyrimidine diphosphate + 2-(2-Carboxy-4-methylthiazol-5-yl)ethyl phosphate <=> Thiamin monophosphate. 4-Amino-5-hydroxymethyl-2-methylpyrimidine diphosphate + 2-(2-Carboxy-4-methylthiazol-5-yl)ethyl phosphate <=> Thiamin monophosphate + Diphosphate + CO2 (R10712, EC 2.5.1.3). Catalysed by thiamine-phosphate pyrophosphorylase: PQV96_09620.
Step 9: Thiamin monophosphate <=> Thiamin diphosphate. ATP + Thiamin monophosphate <=> ADP + Thiamin diphosphate (R00617, EC 2.7.4.16). Catalysed by thiamine-monophosphate kinase: thiL (PQV96_01615).

## NAD biosynthesis, aspartate => quinolinate => NAD (module M00115, partly present)
Step 1: L-Aspartate <=> Iminoaspartate. L-Aspartate + Oxygen <=> Iminoaspartate + Hydrogen peroxide (R00481, EC 1.4.3.16). Catalysed by L-aspartate oxidase: nadB (PQV96_14180).
Step 2: Iminoaspartate <=> Quinolinate. Quinolinate + 2 H2O + Orthophosphate <=> Iminoaspartate + Glycerone phosphate (R04292, EC 2.5.1.72). Catalysed by quinolinate synthase: nadA (PQV96_14245).
Step 3: Quinolinate <=> Nicotinate D-ribonucleotide. Reaction R03348 (nadC), as in step 7 of module M00912.
Step 4: Nicotinate D-ribonucleotide <=> Deamino-NAD+. Reaction R03005 (PQV96_16775), as in step 8 of module M00912.
Step 5: Deamino-NAD+ <=> NAD+. Reaction R00257 (PQV96_10295), as in step 9 of module M00912.

## Pyridoxal phosphate biosynthesis, erythrose-4P => pyridoxal-P (module M00124, partly present)
Step 1: D-Erythrose 4-phosphate <=> 4-Phospho-D-erythronate. Reaction R01825. No gene is listed for this step.
Step 2: 4-Phospho-D-erythronate <=> 2-Oxo-3-hydroxy-4-phosphobutanoate. Reaction R04210. No gene is listed for this step.
Step 3: 2-Oxo-3-hydroxy-4-phosphobutanoate <=> O-Phospho-4-hydroxy-L-threonine. O-Phospho-4-hydroxy-L-threonine + 2-Oxoglutarate <=> 2-Oxo-3-hydroxy-4-phosphobutanoate + L-Glutamate (R05085, EC 2.6.1.52). Catalysed by phosphoserine aminotransferase: serC.
Step 4: O-Phospho-4-hydroxy-L-threonine <=> 2-Amino-3-oxo-4-phosphonooxybutyrate. O-Phospho-4-hydroxy-L-threonine + NAD+ <=> 2-Amino-3-oxo-4-phosphonooxybutyrate + NADH + H+ (R05681, EC 1.1.1.262). Catalysed by 4-hydroxythreonine-4-phosphate dehydrogenase: pdxA (PQV96_16585).
Step 5: 2-Amino-3-oxo-4-phosphonooxybutyrate <=> 3-Amino-2-oxopropyl phosphate. 2-Amino-3-oxo-4-phosphonooxybutyrate <=> 3-Amino-2-oxopropyl phosphate + CO2 (R07406, EC 1.1.1.262). Catalysed by 4-hydroxythreonine-4-phosphate dehydrogenase: pdxA.
Step 6: 3-Amino-2-oxopropyl phosphate <=> Pyridoxine phosphate. 3-Amino-2-oxopropyl phosphate + 1-Deoxy-D-xylulose 5-phosphate <=> Pyridoxine phosphate + Orthophosphate + 2 H2O (R05838, EC 2.6.99.2). Catalysed by pyridoxine 5-phosphate synthase: PQV96_15850.
Step 7: Pyridoxine phosphate <=> Pyridoxal phosphate. Pyridoxine phosphate + Oxygen <=> Hydrogen peroxide + Pyridoxal phosphate (R00278, EC 1.4.3.5). Catalysed by pyridoxamine 5'-phosphate oxidase: pdxH (PQV96_09800).

## Tyrosine degradation, tyrosine => homogentisate (module M00044, partly present)
Step 1: L-Tyrosine <=> 3-(4-Hydroxyphenyl)pyruvate. Reaction R00734 (PQV96_16020, PQV96_10510, hisC, PQV96_10715), as in step 3 of module M00025.
Step 2: 3-(4-Hydroxyphenyl)pyruvate <=> Homogentisate. 3-(4-Hydroxyphenyl)pyruvate + Oxygen <=> Homogentisate + CO2 (R02521, EC 1.13.11.27). Catalysed by 4-hydroxyphenylpyruvate dioxygenase: hppD (PQV96_17805).
Step 3: Homogentisate <=> 4-Maleylacetoacetate. Reaction R02519. No gene is listed for this step.
Step 4: 4-Maleylacetoacetate <=> 4-Fumarylacetoacetate (R03181, EC 5.2.1.2). Catalysed by maleylacetoacetate isomerase: maiA (PQV96_09685).
Step 5: 4-Fumarylacetoacetate <=> Acetoacetate + Fumarate. Acetoacetate + Fumarate <=> 4-Fumarylacetoacetate + H2O (R01364, EC 3.7.1.2). Catalysed by fumarylacetoacetase: fahA (PQV96_14255); fumarylacetoacetate (FAA) hydrolase: PQV96_18380.

## Polyamine biosynthesis, arginine => agmatine => putrescine => spermidine (module M00133, partly present)
Step 1: L-Arginine <=> Agmatine. L-Arginine <=> Agmatine + CO2 (R00566, EC 4.1.1.19). Catalysed by arginine decarboxylase: PQV96_06225.
Step 2: Agmatine <=> Putrescine. Reaction R01157. No gene is listed for this step.
Step 3: New starting compound: S-Adenosyl-L-methionine <=> S-Adenosylmethioninamine. S-Adenosyl-L-methionine + H+ <=> S-Adenosylmethioninamine + CO2 (R00178, EC 4.1.1.50). Catalysed by S-adenosylmethionine decarboxylase: speD (PQV96_01160).
Step 4: S-Adenosylmethioninamine + Putrescine <=> Spermidine. S-Adenosylmethioninamine + Putrescine <=> 5'-Methylthioadenosine + Spermidine (R01920, EC 2.5.1.16). Catalysed by spermidine synthase: PQV96_00795.

## C1-unit interconversion, prokaryotes (module M00140, partly present)
Step 1: Tetrahydrofolate <=> 5,10-Methylenetetrahydrofolate. Reaction R00945 (PQV96_05455), as in step 1 of module M00346.
Step 2: 5,10-Methylenetetrahydrofolate <=> 5,10-Methenyltetrahydrofolate. 5,10-Methylenetetrahydrofolate + NADP+ <=> 5,10-Methenyltetrahydrofolate + NADPH (R01220, EC 1.5.1.5). Catalysed by methylenetetrahydrofolate dehydrogenase (NADP+) / methenyltetrahydrofolate cyclohydrolase: folD (PQV96_10615).
Step 3: 5,10-Methenyltetrahydrofolate <=> 10-Formyltetrahydrofolate. 5,10-Methenyltetrahydrofolate + H2O <=> 10-Formyltetrahydrofolate + H+ (R01655, EC 3.5.4.9). Catalysed by methylenetetrahydrofolate dehydrogenase (NADP+) / methenyltetrahydrofolate cyclohydrolase: folD.
Step 4: 10-Formyltetrahydrofolate <=> Tetrahydrofolate. Reaction R00943. No gene is listed for this step.

## Entner-Doudoroff pathway, glucose-6P => glyceraldehyde-3P + pyruvate (module M00008, partly present)
Step 1: beta-D-Glucose 6-phosphate <=> D-Glucono-1,5-lactone 6-phosphate. Reaction R02736 (zwf), as in step 1 of module M00004.
Step 2: D-Glucono-1,5-lactone 6-phosphate <=> 6-Phospho-D-gluconate. Reaction R02035. No gene is listed for this step.
Step 3: 6-Phospho-D-gluconate <=> 2-Dehydro-3-deoxy-6-phospho-D-gluconate. 6-Phospho-D-gluconate <=> 2-Dehydro-3-deoxy-6-phospho-D-gluconate + H2O (R02036, EC 4.2.1.12). Catalysed by phosphogluconate dehydratase: edd (PQV96_16875).
Step 4: 2-Dehydro-3-deoxy-6-phospho-D-gluconate <=> D-Glyceraldehyde 3-phosphate + Pyruvate (R05605, EC 4.1.2.14). Catalysed by 2-dehydro-3-deoxyphosphogluconate aldolase / (4S)-4-hydroxy-2-oxoglutarate aldolase: eda (PQV96_16870).

## Isoleucine biosynthesis, pyruvate => 2-oxobutanoate (module M00535, partly present)
Step 1: Pyruvate <=> (R)-2-Methylmalate. Reaction R07399. No gene is listed for this step.
Step 2: (R)-2-Methylmalate <=> 2-Methylmaleate. (R)-2-Methylmalate <=> 2-Methylmaleate + H2O (R03896, EC 4.2.1.35). Catalysed by 3-isopropylmalate/(R)-2-methylmalate dehydratase large subunit: leuC; 3-isopropylmalate/(R)-2-methylmalate dehydratase small subunit: leuD.
Step 3: 2-Methylmaleate <=> D-erythro-3-Methylmalate. 2-Methylmaleate + H2O <=> D-erythro-3-Methylmalate (R03898, EC 4.2.1.35). Catalysed by 3-isopropylmalate/(R)-2-methylmalate dehydratase large subunit: leuC; 3-isopropylmalate/(R)-2-methylmalate dehydratase small subunit: leuD.
Step 4: D-erythro-3-Methylmalate <=> 2-Oxobutanoate. 2-Oxobutanoate + CO2 + NADH + H+ <=> D-erythro-3-Methylmalate + NAD+ (R00994, EC 1.1.1.85). Catalysed by 3-isopropylmalate dehydrogenase: leuB.

## Thiamine salvage pathway, HMP/HET => TMP (module M00899, partly present)
Step 1: 5-(2-Hydroxyethyl)-4-methylthiazole <=> 4-Methyl-5-(2-phosphooxyethyl)thiazole. Reaction R04448. No gene is listed for this step.
Step 2: New starting compound: 4-Amino-5-hydroxymethyl-2-methylpyrimidine <=> 4-Amino-2-methyl-5-(phosphooxymethyl)pyrimidine. ATP + 4-Amino-5-hydroxymethyl-2-methylpyrimidine <=> ADP + 4-Amino-2-methyl-5-(phosphooxymethyl)pyrimidine (R03471, EC 2.7.1.49). Catalysed by hydroxymethylpyrimidine/phosphomethylpyrimidine kinase: thiD, PQV96_16265.
Step 3: 4-Amino-2-methyl-5-(phosphooxymethyl)pyrimidine <=> 4-Amino-5-hydroxymethyl-2-methylpyrimidine diphosphate. Reaction R04509 (thiD, PQV96_16265), as in step 7 of module M00895.
Step 4: 4-Amino-5-hydroxymethyl-2-methylpyrimidine diphosphate + 4-Methyl-5-(2-phosphooxyethyl)thiazole <=> Thiamin monophosphate. 4-Amino-5-hydroxymethyl-2-methylpyrimidine diphosphate + 4-Methyl-5-(2-phosphooxyethyl)thiazole <=> Diphosphate + Thiamin monophosphate (R03223, EC 2.5.1.3). Catalysed by thiamine-phosphate pyrophosphorylase: PQV96_09620.

## C10-C20 isoprenoid biosynthesis, bacteria (module M00364, partly present)
Step 1: Dimethylallyl diphosphate + Isopentenyl diphosphate <=> Geranyl diphosphate. Dimethylallyl diphosphate + Isopentenyl diphosphate <=> Diphosphate + Geranyl diphosphate (R01658, EC 2.5.1.1). Catalysed by farnesyl diphosphate synthase: PQV96_13105.
Step 2: Geranyl diphosphate + Isopentenyl diphosphate <=> trans,trans-Farnesyl diphosphate. Geranyl diphosphate + Isopentenyl diphosphate <=> Diphosphate + trans,trans-Farnesyl diphosphate (R02003, EC 2.5.1.10). Catalysed by farnesyl diphosphate synthase: PQV96_13105.
Step 3: trans,trans-Farnesyl diphosphate + Isopentenyl diphosphate <=> Geranylgeranyl diphosphate. Reaction R02061. No gene is listed for this step.

## Methionine degradation (module M00035, partly present)
Step 1: L-Methionine <=> S-Adenosyl-L-methionine. Orthophosphate + Diphosphate + S-Adenosyl-L-methionine <=> ATP + L-Methionine + H2O (R00177, EC 2.5.1.6). Catalysed by S-adenosylmethionine synthetase: metK (PQV96_16760).
Step 2: S-Adenosyl-L-methionine <=> S-Adenosyl-L-homocysteine. Reaction R04858. No gene is listed for this step.
Step 3: S-Adenosyl-L-homocysteine <=> L-Homocysteine. S-Adenosyl-L-homocysteine + H2O <=> Adenosine + L-Homocysteine (R00192, EC 3.13.2.1). Catalysed by adenosylhomocysteinase: ahcY (PQV96_03530).
Step 4: L-Serine + L-Homocysteine <=> L-Cystathionine. Reaction R01290. No gene is listed for this step.

## Acylglycerol degradation (module M00098, partly present)
Step 1: Triacylglycerol <=> 1,2-Diacyl-sn-glycerol. Triacylglycerol + H2O <=> 1,2-Diacyl-sn-glycerol + Fatty acid (R02250, EC 3.1.1.3). Catalysed by triacylglycerol lipase: PQV96_17795.
Step 2: 1,2-Diacyl-sn-glycerol <=> 1-Acylglycerol. 1,2-Diacyl-sn-glycerol + H2O <=> 1-Acylglycerol + Fatty acid (R02687, EC 3.1.1.3). Catalysed by triacylglycerol lipase: PQV96_17795.
Step 3: 1-Acylglycerol <=> Glycerol. Reaction R01351. No gene is listed for this step.

## Propanoyl-CoA metabolism, propanoyl-CoA => succinyl-CoA (module M00741, partly present)
Step 1: Propanoyl-CoA <=> (S)-Methylmalonyl-CoA. ATP + Propanoyl-CoA + HCO3- <=> ADP + Orthophosphate + (S)-Methylmalonyl-CoA (R01859, EC 6.4.1.3). Catalysed by propionyl-CoA carboxylase alpha subunit: accC (PQV96_09060); propionyl-CoA carboxylase beta subunit: PQV96_09065; acetyl-CoA/propionyl-CoA/long-chain acyl-CoA carboxylase, biotin carboxylase, biotin carboxyl carrier protein: PQV96_13970.
Step 2: (S)-Methylmalonyl-CoA <=> (R)-Methylmalonyl-CoA. Reaction R02765. No gene is listed for this step.
Step 3: (R)-Methylmalonyl-CoA <=> Succinyl-CoA (R00833, EC 5.4.99.2). Catalysed by methylmalonyl-CoA mutase: scpA (PQV96_09075).

## Galactose degradation, Leloir pathway, galactose => alpha-D-glucose-1P (module M00632, partly present)
Step 1: D-Galactose <=> alpha-D-Galactose (R10619, EC 5.1.3.3). Catalysed by aldose 1-epimerase: PQV96_04180.
Step 2: alpha-D-Galactose <=> alpha-D-Galactose 1-phosphate. Reaction R01092. No gene is listed for this step.
Step 3: alpha-D-Galactose 1-phosphate + UDP-glucose <=> UDP-alpha-D-galactose + D-Glucose 1-phosphate. Reaction R00955. No gene is listed for this step.
Step 4: UDP-alpha-D-galactose <=> UDP-glucose. UDP-glucose <=> UDP-alpha-D-galactose (R00291, EC 5.1.3.2). Catalysed by UDP-glucose 4-epimerase: galE (PQV96_16640).

## Catechol ortho-cleavage, catechol => 3-oxoadipate (module M00568, partly present)
Step 1: Catechol <=> cis,cis-Muconate. Reaction R00817. No gene is listed for this step.
Step 2: cis,cis-Muconate <=> (S)-5-Oxo-2,5-dihydrofuran-2-acetate (R06989, EC 5.5.1.1). Catalysed by muconate cycloisomerase: PQV96_10465.
Step 3: (S)-5-Oxo-2,5-dihydrofuran-2-acetate <=> 2-Oxo-2,3-dihydrofuran-5-acetate (R06990, EC 5.3.3.4). Catalysed by muconolactone D-isomerase: catC (PQV96_10470).
Step 4: 2-Oxo-2,3-dihydrofuran-5-acetate <=> 3-Oxoadipate. Reaction R02991. No gene is listed for this step.

## GDP-DDmanHep biosynthesis, sedoheptulose-7P => GDP-DDmanHep (module M01028, partly present)
Step 1: Sedoheptulose 7-phosphate <=> D-glycero-alpha-D-manno-Heptose 7-phosphate (R09769, EC 5.3.1.28). Catalysed by D-sedoheptulose 7-phosphate isomerase: PQV96_18555.
Step 2: D-glycero-alpha-D-manno-Heptose 7-phosphate <=> D-glycero-alpha-D-manno-Heptose 1,7-bisphosphate. Reaction R09770. No gene is listed for this step.
Step 3: D-glycero-alpha-D-manno-Heptose 1,7-bisphosphate <=> D-glycero-alpha-D-manno-Heptose 1-phosphate. D-glycero-alpha-D-manno-Heptose 1,7-bisphosphate + H2O <=> D-glycero-alpha-D-manno-Heptose 1-phosphate + Orthophosphate (R09771, EC 3.1.3.83). Catalysed by D-glycero-D-manno-heptose 1,7-bisphosphate phosphatase: gmhB (PQV96_17745).
Step 4: D-glycero-alpha-D-manno-Heptose 1-phosphate <=> GDP-D-glycero-alpha-D-manno-heptose. Reaction R09772. No gene is listed for this step.

## Dimethylsulfoniopropionate (DMSP) degradation, demethylation pathway, DMSP => methanethiol (module M00990, partly present)
Step 1: S,S-Dimethyl-beta-propiothetin <=> 3-(Methylthio)propanoate. Reaction R10333. No gene is listed for this step.
Step 2: 3-(Methylthio)propanoate <=> 3-(Methylthio)propanoyl-CoA. ATP + 3-(Methylthio)propanoate + CoA <=> AMP + Diphosphate + 3-(Methylthio)propanoyl-CoA (R10820, EC 6.2.1.44). Catalysed by 3-(methylthio)propionyl---CoA ligase: PQV96_05115, PQV96_11910, PQV96_18665.
Step 3: 3-(Methylthio)propanoyl-CoA <=> 3-(Methylthio)acryloyl-CoA. 3-(Methylthio)propanoyl-CoA + Acceptor <=> 3-(Methylthio)acryloyl-CoA + Reduced acceptor (R11130, EC 1.3.99.41). Catalysed by 3-(methylsulfanyl)propanoyl-CoA dehydrogenase: PQV96_12570, PQV96_17565.
Step 4: 3-(Methylthio)acryloyl-CoA <=> Methanethiol + Acetaldehyde. Reaction R10936. No gene is listed for this step.

## Further reactions
3-Hydroxypropionyl-CoA <=> Propenoyl-CoA. 3-Hydroxypropionyl-CoA <=> Propenoyl-CoA + H2O (R03045, EC 4.2.1.17). Catalysed by enoyl-CoA hydratase: PQV96_15260.
Propenoyl-CoA <=> Propanoyl-CoA. Propanoyl-CoA + NADP+ <=> Propenoyl-CoA + NADPH + H+ (R00919, EC 1.3.1.-). Catalysed by acrylyl-CoA reductase (NADPH): PQV96_18655.
3-Methylfumaryl-CoA <=> (3S)-Citramalyl-CoA. 3-Methylfumaryl-CoA + H2O <=> (3S)-Citramalyl-CoA (R09282, EC 4.2.1.153). Catalysed by 3-methylfumaryl-CoA hydratase: PQV96_09105.
2-Hydroxymuconate <=> gamma-Oxalocrotonate (R03966, EC 5.3.2.6). Catalysed by 4-oxalocrotonate tautomerase: PQV96_01475.
2-Hydroxy-2,4-pentadienoate <=> 4-Hydroxy-2-oxopentanoate. 2-Hydroxy-2,4-pentadienoate + H2O <=> 4-Hydroxy-2-oxopentanoate (R02601, EC 4.2.1.80). Catalysed by 2-keto-4-pentenoate hydratase: todJ (PQV96_18680).
4-Hydroxy-2-oxopentanoate <=> Pyruvate + Acetaldehyde. Acetaldehyde + Pyruvate <=> 4-Hydroxy-2-oxopentanoate (R00750, EC 4.1.3.39). Catalysed by 4-hydroxy 2-oxovalerate aldolase: dmpG (PQV96_18670).
Acetaldehyde <=> Acetyl-CoA. Acetaldehyde + CoA + NAD+ <=> Acetyl-CoA + NADH + H+ (R00228, EC 1.2.1.10). Catalysed by acetaldehyde dehydrogenase: PQV96_18675.
2-Hydroxy-5-methyl-cis,cis-muconate <=> 2-Oxo-5-methyl-cis-muconate (R05389, EC 5.3.2.6). Catalysed by 4-oxalocrotonate tautomerase: PQV96_01475.
3-Oxo-OPC8-CoA <=> OPC6-CoA. OPC6-CoA + Acetyl-CoA <=> CoA + 3-Oxo-OPC8-CoA (R07891, EC 2.3.1.16). Catalysed by acetyl-CoA acyltransferase: PQV96_11875, PQV96_17000, PQV96_07015, PQV96_17545.
3-Oxo-OPC6-CoA <=> OPC4-CoA. OPC4-CoA + Acetyl-CoA <=> CoA + 3-Oxo-OPC6-CoA (R07895, EC 2.3.1.16). Catalysed by acetyl-CoA acyltransferase: PQV96_11875, PQV96_17000, PQV96_07015, PQV96_17545.
3-Oxo-OPC4-CoA <=> (+)-7-Isojasmonic acid CoA. (+)-7-Isojasmonic acid CoA + Acetyl-CoA <=> CoA + 3-Oxo-OPC4-CoA (R07899, EC 2.3.1.16). Catalysed by acetyl-CoA acyltransferase: PQV96_11875, PQV96_17000, PQV96_07015, PQV96_17545.
Acetoacetyl-CoA <=> (R)-3-Hydroxybutanoyl-CoA. (R)-3-Hydroxybutanoyl-CoA + NADP+ <=> Acetoacetyl-CoA + NADPH + H+ (R01977, EC 1.1.1.36). Catalysed by acetoacetyl-CoA reductase: phbB (PQV96_09660).
2-Oxoglutarate <=> L-Glutamate. L-Glutamate + NADP+ + H2O <=> 2-Oxoglutarate + Ammonia + NADPH + H+ (R00248, EC 1.4.1.13, 1.4.1.3, 1.4.1.4). Catalysed by glutamate dehydrogenase (NAD(P)+): PQV96_20295; glutamate dehydrogenase (NADP+): gdhA (PQV96_04665); glutamate synthase (NADPH) large chain: PQV96_03865; glutamate synthase (NADPH) small chain: PQV96_03870.
5'-Methylthioadenosine <=> 5-Methylthio-D-ribose. 5'-Methylthioadenosine + H2O <=> Adenine + 5-Methylthio-D-ribose (R01401, EC 3.2.2.9). Catalysed by adenosylhomocysteine nucleosidase: PQV96_01225.
5'-Methylthioadenosine <=> S-Methyl-5-thio-D-ribose 1-phosphate. 5'-Methylthioadenosine + Orthophosphate <=> Adenine + S-Methyl-5-thio-D-ribose 1-phosphate (R01402, EC 2.4.2.28). Catalysed by purine-nucleoside/S-methyl-5'-thioadenosine phosphorylase / adenosine deaminase: PQV96_09680.
4-Methylthio-2-oxobutanoic acid <=> L-Methionine. 4-Methylthio-2-oxobutanoic acid + L-Glutamate <=> L-Methionine + 2-Oxoglutarate (R07396, EC 2.6.1.57). Catalysed by aromatic-amino-acid transaminase: PQV96_10715.
Geranylgeranyl diphosphate <=> Prephytoene diphosphate. 2 Geranylgeranyl diphosphate <=> Diphosphate + Prephytoene diphosphate (R02065, EC 2.5.1.32). Catalysed by 15-cis-phytoene synthase: hpnD (PQV96_07985).
Prephytoene diphosphate <=> 15-cis-Phytoene. Prephytoene diphosphate <=> Diphosphate + 15-cis-Phytoene (R04218, EC 2.5.1.32). Catalysed by 15-cis-phytoene synthase: hpnD.
trans-Anhydromevalonate 5-phosphate <=> Isopentenyl phosphate. trans-Anhydromevalonate 5-phosphate <=> Isopentenyl phosphate + CO2 (R12895, EC 4.1.1.126). Catalysed by flavin prenyltransferase: PQV96_00655.
5-Oxopentanoate <=> Glutarate. 5-Oxopentanoate + NAD+ + H2O <=> Glutarate + NADH + H+ (R02401, EC 1.2.1.20). Catalysed by succinate-semialdehyde dehydrogenase / glutarate-semialdehyde dehydrogenase: PQV96_04930, PQV96_11370, PQV96_11865.
Glutarate <=> Glutaryl-CoA. Glutarate + Succinyl-CoA <=> Glutaryl-CoA + Succinate (R13035, EC 2.8.3.-). Catalysed by glutaryl-CoA transferase: PQV96_13225.
Glutaryl-CoA <=> Crotonoyl-CoA. Glutaryl-CoA + Electron-transferring flavoprotein <=> Crotonoyl-CoA + Reduced electron-transferring flavoprotein + CO2 (R02488, EC 1.3.8.6). Catalysed by glutaryl-CoA dehydrogenase: PQV96_13220.
1,4-Dihydroxy-2-naphthoyl-CoA <=> 1,4-Dihydroxy-2-naphthoate. 1,4-Dihydroxy-2-naphthoyl-CoA + H2O <=> 1,4-Dihydroxy-2-naphthoate + CoA (R07262, EC 3.1.2.28). Catalysed by 1,4-dihydroxy-2-naphthoyl-CoA hydrolase: PQV96_20565.
Delta1-Piperideine-2-carboxylate <=> L-Pipecolate. L-Pipecolate + NADP+ <=> Delta1-Piperideine-2-carboxylate + NADPH + H+ (R02203, EC 1.5.1.1). Catalysed by 1-piperideine-2-carboxylate/1-pyrroline-2-carboxylate reductase [NAD(P)H]: PQV96_19515.
L-2-Aminoadipate 6-semialdehyde <=> L-2-Aminoadipate (R13037). Catalysed by L-aminoadipate-semialdehyde dehydrogenase: PQV96_16035.
L-2-Aminoadipate <=> 2-Oxoadipate. L-2-Aminoadipate + 2-Oxoglutarate <=> 2-Oxoadipate + L-Glutamate (R01939, EC 2.6.1.39). Catalysed by 2-aminoadipate transaminase: PQV96_02900, PQV96_10435.
D-Ribulose 1,5-bisphosphate <=> 2-Phosphoglycolate + 3-Phospho-D-glycerate. D-Ribulose 1,5-bisphosphate + Oxygen <=> 3-Phospho-D-glycerate + 2-Phosphoglycolate (R03140, EC 4.1.1.39). Catalysed by ribulose-bisphosphate carboxylase large chain: PQV96_22015; ribulose-bisphosphate carboxylase small chain: PQV96_22010.
2-Phosphoglycolate <=> Glycolate. 2-Phosphoglycolate + H2O <=> Glycolate + Orthophosphate (R01334, EC 3.1.3.18). Catalysed by phosphoglycolate phosphatase: gph (PQV96_01650), PQV96_15965, PQV96_21975.
Glycolate + Oxygen <=> Glyoxylate + Hydrogen peroxide (R00475, EC 1.1.3.15). Catalysed by glycolate dehydrogenase FAD-linked subunit: PQV96_18495; glycolate dehydrogenase FAD-binding subunit: glcE (PQV96_19780); glycolate dehydrogenase iron-sulfur subunit: glcF (PQV96_19770).
Glyoxylate + L-Glutamate <=> 2-Oxoglutarate + Glycine. Glycine + 2-Oxoglutarate <=> Glyoxylate + L-Glutamate (R00372, EC 2.6.1.-). Catalysed by 2-aminoadipate transaminase: PQV96_02900, PQV96_10435.
Glyoxylate <=> Glycine. L-Alanine + Glyoxylate <=> Pyruvate + Glycine (R00369, EC 2.6.1.-). Catalysed by 2-aminoadipate transaminase: PQV96_02900, PQV96_10435.
Hydroxypyruvate <=> D-Glycerate. D-Glycerate + NADP+ <=> Hydroxypyruvate + NADPH + H+ (R01392, EC 1.1.1.79, 1.1.1.81). Catalysed by glyoxylate/hydroxypyruvate/2-ketogluconate reductase: PQV96_10530; glyoxylate/hydroxypyruvate reductase: PQV96_03360.
Uridine <=> alpha-D-Ribose 1-phosphate. Uridine + Orthophosphate <=> Uracil + alpha-D-Ribose 1-phosphate (R01876, EC 2.4.2.2). Catalysed by purine/pyrimidine-nucleoside phosphorylase: PQV96_07675.
Demethylmenaquinol <=> Menaquinol. Demethylmenaquinol + S-Adenosyl-L-methionine <=> Menaquinol + S-Adenosyl-L-homocysteine (R09736, EC 2.1.1.163). Catalysed by demethylmenaquinone methyltransferase / 2-methoxy-6-polyprenyl-1,4-benzoquinol methylase: ubiE.
5-Methoxy-2-methyl-3-(all-trans-polyprenyl)benzene-1,4-diol <=> 3-Demethylubiquinol. 5-Methoxy-2-methyl-3-(all-trans-polyprenyl)benzene-1,4-diol + Reduced acceptor + Oxygen <=> 3-Demethylubiquinol + Acceptor + H2O (R12067, EC 1.14.99.60). Catalysed by 3-demethoxyubiquinol 3-hydroxylase: coq7 (PQV96_17060).
trans-Cinnamate <=> cis-3-(3-Carboxyethenyl)-3,5-cyclohexadiene-1,2-diol. trans-Cinnamate + Oxygen + NADH + H+ <=> cis-3-(3-Carboxyethenyl)-3,5-cyclohexadiene-1,2-diol + NAD+ (R06783, EC 1.14.12.19). Catalysed by 3-phenylpropionate/trans-cinnamate dioxygenase ferredoxin reductase component: PQV96_06870.
5-Carboxy-2-pentenoyl-CoA <=> (3S)-3-Hydroxyadipyl-CoA. 5-Carboxy-2-pentenoyl-CoA + H2O <=> (3S)-3-Hydroxyadipyl-CoA (R06942, EC 4.2.1.17). Catalysed by enoyl-CoA hydratase: PQV96_15260.
(3S)-3-Hydroxyadipyl-CoA <=> 3-Oxoadipyl-CoA. (3S)-3-Hydroxyadipyl-CoA + NAD+ <=> 3-Oxoadipyl-CoA + NADH + H+ (R06941, EC 1.1.1.157). Catalysed by 3-hydroxybutyryl-CoA dehydrogenase: PQV96_07010, PQV96_09630, PQV96_18110.
3-Oxoadipyl-CoA <=> Succinyl-CoA. Succinyl-CoA + Acetyl-CoA <=> CoA + 3-Oxoadipyl-CoA (R00829, EC 2.3.1.16). Catalysed by acetyl-CoA acyltransferase: PQV96_11875, PQV96_17000, PQV96_07015, PQV96_17545.
Coproporphyrin III <=> Fe-coproporphyrin III. Fe-coproporphyrin III + 2 H+ <=> Coproporphyrin III + Fe2+ (R11329, EC 4.99.1.9). Catalysed by protoporphyrin/coproporphyrin ferrochelatase: hemH.
D-Mannose 6-phosphate <=> D-Mannose 1-phosphate (R01818, EC 5.4.2.8). Catalysed by phosphomannomutase: PQV96_10030.
Oxaloacetate <=> L-Aspartate. L-Aspartate + 2-Oxoglutarate <=> Oxaloacetate + L-Glutamate (R00355, EC 2.6.1.1). Catalysed by aspartate aminotransferase: PQV96_16020.
Pyruvate <=> L-Alanine. L-Alanine + 2-Oxoglutarate <=> Pyruvate + L-Glutamate (R00258, EC 2.6.1.2). Catalysed by alanine-synthesizing transaminase: PQV96_15665.
N-Acetyl-L-citrulline <=> L-Citrulline. N-Acetyl-L-citrulline + H2O <=> Acetate + L-Citrulline (R09107, EC 3.5.1.16). Catalysed by acetylornithine deacetylase: argE.
Anthraniloyl-CoA <=> 2-Methylquinolin-4-ol. Anthraniloyl-CoA + 2 Malonyl-CoA <=> 2-Methylquinolin-4-ol + 3 CO2 + 3 CoA (R12049, EC 2.3.1.-). Catalysed by acyl carrier protein: acpP (PQV96_15910).
Indoleglycerol phosphate <=> Indole. Indoleglycerol phosphate <=> Indole + D-Glyceraldehyde 3-phosphate (R02340, EC 4.2.1.20). Catalysed by tryptophan synthase alpha chain: trpA; tryptophan synthase beta chain: trpB.
Acetate <=> Acetyl-CoA. ATP + Acetate + CoA <=> AMP + Diphosphate + Acetyl-CoA (R00235, EC 6.2.1.1). Catalysed by acetyl-CoA synthetase: acs (PQV96_08090).
D-Glucose 1-phosphate <=> UDP-glucose. UTP + D-Glucose 1-phosphate <=> Diphosphate + UDP-glucose (R00289, EC 2.7.7.9). Catalysed by UTP--glucose-1-phosphate uridylyltransferase: galU (PQV96_06150).
